Organism: Saccharomyces cerevisiae S288C
Source: YMDB

Proteins
Probable 1-acyl-sn-glycerol-3-phosphate acyltransferase (SLC1, YDL052C, P33333); Glycerol-3-phosphate O-acyltransferase 1 (GPT1, YBL011W, P32784); Glycerol-3-phosphate O-acyltransferase 2 (GPT2, YKR067W, P36148); Lysophospholipid acyltransferase (ALE1, YOR175C, Q08548); CDP-diacylglycerol--glycerol-3-phosphate 3-phosphatidyltransferase (PGS1, YCL004W, P25578); Phosphatidate cytidylyltransferase (CDS1, YBR029C, P38221); Cardiolipin synthase (CRD1, YDL142C, Q07560); Lipase 5 (TGL5, YOR081C, Q12043); Lipase 4 (TGL4, YKR089C, P36165); Phosphatidylglycerophosphatase GEP4, mitochondrial (GEP4, YHR100C, P38812); Taz1p (N1NWI7); Cld1p (N1P9W4); Mitochondrial distribution and morphology protein 35 (MDM35, YKL053C-A, O60200); Mitochondrial distribution and morphology protein 10 (MDM10, YAL010C, P18409); Maintenance of mitochondrial morphology protein 1 (MMM1, YLL006W, P41800); Mitochondrial distribution and morphology protein 34 (MDM34, YGL219C, P53083); Phosphatidate cytidylyltransferase, mitochondrial (TAM41, YGR046W, P53230); Protein UPS1, mitochondrial (UPS1, YLR193C, Q05776); Lysophosphatidic acid:oleoyl-CoA acyltransferase 1 (LOA1, YPR139C, Q06508); Mitochondrial distribution and morphology protein 12 (MDM12, YOL009C, Q92328)

Metabolites
Coenzyme A; Glycerol 3-phosphate; Pyrophosphate; LPA(16:0/0:0); Cytidine triphosphate; Palmityl-CoA; Dihydroxyacetone phosphate; Cytidine monophosphate; NADPH; NADP; hexadec-2-enoyl-CoA; palmitoyl-CoA; hydron; water; phosphate; PA(16:0/16:1(9Z)); CL(15:1(11Z)/15:1(11Z)/18:1(11Z)/22:1(9Z)); 1-MLCL(0:0/16:0/16:0/16:0); 2-MLCL(16:0/16:0/16:0/0:0); CDP-DG(15:1(11Z)/15:1(11Z)); CDP-DG(18:1(11Z)/22:1(9Z)); PA(15:1(11Z)/15:1(11Z)); PGP(15:1(11Z)/15:1(11Z)); PG(15:1(11Z)/15:1(11Z)); Glycerone phosphate

Reactions of these enzymes among the pathway's metabolites
1. PA(15:1(11Z)/15:1(11Z)) + Hydrogen Ion + Cytidine triphosphate => Pyrophosphate + CDP-DG(15:1(11Z)/15:1(11Z)); enzyme: Phosphatidate cytidylyltransferase (CDS1), Phosphatidate cytidylyltransferase, mitochondrial (TAM41)
2. CDP-DG(15:1(11Z)/15:1(11Z)) + Glycerol 3-phosphate => PGP(15:1(11Z)/15:1(11Z)) + Hydrogen Ion + Cytidine monophosphate; enzyme: CDP-diacylglycerol--glycerol-3-phosphate 3-phosphatidyltransferase (PGS1)
3. PGP(15:1(11Z)/15:1(11Z)) + Water => Phosphate + PG(15:1(11Z)/15:1(11Z)); enzyme: Phosphatidylglycerophosphatase GEP4, mitochondrial (GEP4)
4. PG(15:1(11Z)/15:1(11Z)) + CDP-DG(18:1(11Z)/22:1(9Z)) => Cytidine monophosphate + Hydrogen Ion + CL(15:1(11Z)/15:1(11Z)/18:1(11Z)/22:1(9Z)); enzyme: Cardiolipin synthase (CRD1)
5. CL(15:1(11Z)/15:1(11Z)/18:1(11Z)/22:1(9Z)) => 1-MLCL(0:0/16:0/16:0/16:0); enzyme: Cld1p (N1P9W4)
6. 2-MLCL(16:0/16:0/16:0/0:0) => CL(15:1(11Z)/15:1(11Z)/18:1(11Z)/22:1(9Z)); enzyme: Taz1p (N1NWI7)

Pathway: Cardiolipin Biosynthesis CL(15:1(11Z)/15:1(11Z)/18:1(11Z)/22:1(9Z)) (PW011888)